Thiamine metabolism in Escherichia coli DEC15B
Subsystem of AGORA2 Escherichia coli DEC15B, a genome-scale metabolic model of Escherichia coli DEC15B, version 2.01. It holds 15 reactions and 22 genes.

- 5-amino-1-(5-phospho-D-ribosyl)imidazole + H2O → 4-Amino-5-hydroxymethyl-2-methylpyrimidine + glycolaldehyde + 0.5 O2 + phosphate in the cytosol. 4-amino-5-hydroxymethyl-2-methylpyrimidine synthetase, encoded by BE29_RS02885.
- 4-Amino-5-hydroxymethyl-2-methylpyrimidine + ATP → 4-Amino-2-methyl-5-phosphomethylpyrimidine + ADP + H+ in the cytosol. hydroxymethylpyrimidine kinase (ATP) (EC 2.7.1.49), encoded by BE29_RS12870.
- 4-Amino-2-methyl-5-phosphomethylpyrimidine + ATP → 2-Methyl-4-amino-5-hydroxymethylpyrimidine diphosphate + ADP in the cytosol. phosphomethylpyrimidine kinase (EC 2.7.4.7), encoded by 868207.3.2480_18.peg.
- 2-Methyl-4-amino-5-hydroxymethylpyrimidine diphosphate + 4-Methyl-5-(2-phosphoethyl)-thiazole + H+ → Diphosphate + Thiamin monophosphate in the cytosol. thiamine-phosphate diphosphorylase (EC 2.5.1.3), encoded by BE29_RS02890.
- H2O + Thiamin monophosphate → phosphate + Thiamin in the cytosol. Thiamin Phosphatase (EC 3.1.3.1, 3.1.3.100, 3.1.3.2), no gene assigned.
- ATP + Thiamin → ADP + H+ + Thiamin monophosphate in the cytosol. thiamine kinase (EC 2.7.1.89), encoded by BE29_RS0124540 or WP_001116551.1.
- ATP + Thiamin monophosphate → ADP + Thiamine diphosphate in the cytosol. thiamine-phosphate kinase (EC 2.7.4.16), encoded by WP_000742089.1 or BE29_RS22625.
- 2-Methyl-4-amino-5-hydroxymethylpyrimidine diphosphate + 4-Methyl-5-[2-(phosphonooxy)ethyl]-1,3-thiazole-2-carboxylate + 2 H+ ⇌ CO2 + Diphosphate + Thiamin monophosphate in the cytosol. Thiamine-phosphate diphosphorylase, encoded by 868207.3.4652_5.peg.
- H2O + Thiamin → 4-Amino-5-hydroxymethyl-2-methylpyrimidine + 4-Methyl-5-(2-hydroxyethyl)-thiazole + H+ in the cytosol. thiaminase (EC 3.5.99.2), encoded by WP_001237072.1 or BE29_RS21440 or WP_000766900.1.
- 4-Methyl-5-(2-hydroxyethyl)-thiazole + ATP → 4-Methyl-5-(2-phosphoethyl)-thiazole + ADP + H+ in the cytosol. hydroxyethylthiazole kinase (EC 2.7.1.50), encoded by WP_001195588.1 or BE29_RS12865.
- 5-amino-1-(5-phospho-D-ribosyl)imidazole + H2O + NAD+ → 4-Amino-2-methyl-5-phosphomethylpyrimidine + 2 Formate + 3 H+ + NADH in the cytosol. 4-amino-2-methyl-5-phosphomethylpyrimidine synthetase, no gene assigned.
- 5-amino-1-(5-phospho-D-ribosyl)imidazole + S-Adenosyl-L-methionine → 4-Amino-2-methyl-5-phosphomethylpyrimidine + carbon monoxide + 5-Deoxyadenosine + Formate + 2 H+ + L-methionine in the cytosol. 4-amino-2-methyl-5-phosphomethylpyrimidine synthetase, encoded by 868207.3.4653_16.peg.
- Adenylyl-[ThiS protein] + S-sulfanylcysteine-[IscS protein] + NADPH ⇌ AMP + HS-[IscS protein] + NADP+ + Thiocarboxy-[ThiS protein] in the cytosol. tRNA uracil 4-sulfurtransferase, encoded by 868207.3.273_21.peg.
- 1-deoxy-D-xylulose 5-phosphate + Iminoglycine + Thiocarboxy-[ThiS protein] ⇌ 2-[(2R,5Z)-2-Carboxy-4-methylthiazol-5(2H)-ylidene]ethyl phosphate + 2 H2O + H+ + [ThiS protein] in the cytosol. Thiazole synthase, encoded by 868207.3.4649.peg.
- ATP + L-cysteine + 1-deoxy-D-xylulose 5-phosphate + L-tyrosine → 4-Hydroxy-benzyl alcohol + 4-Methyl-5-(2-phosphoethyl)-thiazole + L-alanine + AMP + CO2 + H2O + H+ + Diphosphate in the cytosol. thiazole phosphate synthesis, encoded by (BE29_RS02900 or WP_001166230.1) and BE29_RS02905 and WP_000144566.1 and unknown gene and BE29_RS02895 and unknown gene.

Genes: BE29_RS02885, 868207.3.4653_16.peg, 868207.3.4649.peg, WP_001195588.1, BE29_RS12865, BE29_RS12870, 868207.3.2480_18.peg, 868207.3.273_21.peg, BE29_RS02900, WP_001166230.1, BE29_RS02905, WP_000144566.1, BE29_RS02895, BE29_RS0124540, WP_001116551.1, WP_001237072.1, BE29_RS21440, WP_000766900.1, WP_000742089.1, BE29_RS22625, BE29_RS02890, 868207.3.4652_5.peg